A KEGG organism pathway
Organism: Flavobacterium psychrophilum JIP02/86 (Prokaryotes > Bacteria > Bacteroidota > Flavobacterium)
Genes are placed on KEGG's reference pathway by orthology. The organism may not use every step.

Reaction sequence 1 (genes listed for only part of it):
1. UDP-N-acetyl-alpha-D-glucosamine => UDP-3-O-(3-hydroxytetradecanoyl)-N-acetylglucosamine. (3R)-3-Hydroxytetradecanoyl-[acyl-carrier protein] + UDP-N-acetyl-alpha-D-glucosamine <=> Acyl-carrier protein + UDP-3-O-(3-hydroxytetradecanoyl)-N-acetylglucosamine (R04567, EC 2.3.1.129). Catalysed by UDP-N-acetylglucosamine acyltransferase: lpxA (FP0976).
2. UDP-3-O-(3-hydroxytetradecanoyl)-N-acetylglucosamine => UDP-3-O-(3-hydroxytetradecanoyl)-D-glucosamine. UDP-3-O-(3-hydroxytetradecanoyl)-N-acetylglucosamine + H2O <=> UDP-3-O-(3-hydroxytetradecanoyl)-D-glucosamine + Acetate (R04587, EC 3.5.1.108). Catalysed by UDP-3-O-[3-hydroxymyristoyl] N-acetylglucosamine deacetylase / 3-hydroxyacyl-[acyl-carrier-protein] dehydratase: lpxC_fabZ (FP0977).
3. UDP-3-O-(3-hydroxytetradecanoyl)-D-glucosamine => UDP-2,3-bis(3-hydroxytetradecanoyl)glucosamine. UDP-3-O-(3-hydroxytetradecanoyl)-D-glucosamine + (3R)-3-Hydroxytetradecanoyl-[acyl-carrier protein] <=> UDP-2,3-bis(3-hydroxytetradecanoyl)glucosamine + Acyl-carrier protein (R04550, EC 2.3.1.191). Catalysed by UDP-3-O-[3-hydroxymyristoyl] glucosamine N-acyltransferase: FP0974, lpxD (FP0978), FP1600.
4. UDP-2,3-bis(3-hydroxytetradecanoyl)glucosamine => Lipid X. UDP-2,3-bis(3-hydroxytetradecanoyl)glucosamine + H2O <=> UMP + Lipid X (R04549, EC 3.6.1.54). Catalysed by UDP-2,3-diacylglucosamine hydrolase: lpxH (FP2371).
5. UDP-2,3-bis(3-hydroxytetradecanoyl)glucosamine + Lipid X => Lipid A disaccharide. UDP-2,3-bis(3-hydroxytetradecanoyl)glucosamine + Lipid X <=> UDP + Lipid A disaccharide (R04606, EC 2.4.1.182). Catalysed by lipid-A-disaccharide synthase: lpxB (FP2330).
6. Lipid A disaccharide => 2,3,2'3'-Tetrakis(3-hydroxytetradecanoyl)-D-glucosaminyl-1,6-beta-D-glucosamine 1,4'-bisphosphate. ATP + Lipid A disaccharide <=> ADP + 2,3,2'3'-Tetrakis(3-hydroxytetradecanoyl)-D-glucosaminyl-1,6-beta-D-glucosamine 1,4'-bisphosphate (R04657, EC 2.7.1.130). Catalysed by tetraacyldisaccharide 4'-kinase: lpxK (FP1473).
7. 2,3,2'3'-Tetrakis(3-hydroxytetradecanoyl)-D-glucosaminyl-1,6-beta-D-glucosamine 1,4'-bisphosphate => 3-Deoxy-D-manno-octulosonyl-lipid IV(A). 2,3,2'3'-Tetrakis(3-hydroxytetradecanoyl)-D-glucosaminyl-1,6-beta-D-glucosamine 1,4'-bisphosphate + CMP-3-deoxy-D-manno-octulosonate <=> 3-Deoxy-D-manno-octulosonyl-lipid IV(A) + CMP (R04658, EC 2.4.99.12). Catalysed by 3-deoxy-D-manno-octulosonic-acid transferase: kdtA (FP0404).
8. 3-Deoxy-D-manno-octulosonyl-lipid IV(A) => KDO2-lipid IVA. 3-Deoxy-D-manno-octulosonyl-lipid IV(A) + CMP-3-deoxy-D-manno-octulosonate <=> KDO2-lipid IVA + CMP (R05074, EC 2.4.99.13). Catalysed by 3-deoxy-D-manno-octulosonic-acid transferase: kdtA.
9. KDO2-lipid IVA => Lauroyl-KDO2-lipid IV(A). Dodecanoyl-[acyl-carrier protein] + KDO2-lipid IVA <=> Lauroyl-KDO2-lipid IV(A) + Acyl-carrier protein (R05146, EC 2.3.1.241). Catalysed by Kdo2-lipid IVA lauroyltransferase/acyltransferase: FP0861.
10. Lauroyl-KDO2-lipid IV(A) => KDO2-lipid A. Reaction R05075. No gene is listed for this step.

Further reactions:
  D-Arabinose 5-phosphate => 3-Deoxy-D-manno-octulosonate 8-phosphate. 3-Deoxy-D-manno-octulosonate 8-phosphate + Orthophosphate <=> Phosphoenolpyruvate + D-Arabinose 5-phosphate + H2O (R03254, EC 2.5.1.55). Catalysed by 2-dehydro-3-deoxyphosphooctonate aldolase (KDO 8-P synthase): kdsA (FP0501).
  3-Deoxy-D-manno-octulosonate 8-phosphate => 3-Deoxy-D-manno-octulosonate. 3-Deoxy-D-manno-octulosonate 8-phosphate + H2O <=> 3-Deoxy-D-manno-octulosonate + Orthophosphate (R03350, EC 3.1.3.45). Catalysed by 3-deoxy-D-manno-octulosonate 8-phosphate phosphatase (KDO 8-P phosphatase): kdsC (FP1420).
  3-Deoxy-D-manno-octulosonate => CMP-3-deoxy-D-manno-octulosonate. CTP + 3-Deoxy-D-manno-octulosonate <=> Diphosphate + CMP-3-deoxy-D-manno-octulosonate (R03351, EC 2.7.7.38). Catalysed by 3-deoxy-manno-octulosonate cytidylyltransferase (CMP-KDO synthetase): kdsB (FP0981).
  Octadecanoyl-[acyl-carrier protein] + H. pylori KDO2-lipid IVA <=> Stearoyl-KDO2-lipid IVA + Acyl-carrier protein (R12193, EC 2.3.1.-). Catalysed by Kdo2-lipid IVA lauroyltransferase/acyltransferase: FP0861.
  D-Arabinose 5-phosphate <=> D-Ribulose 5-phosphate (R01530, EC 5.3.1.13). Catalysed by arabinose-5-phosphate isomerase: kdsD (FP1234).
  3-Deoxy-D-manno-octulosonyl-lipid IV(A) + CMP-3-deoxy-D-manno-octulosonate <=> Di[3-deoxy-D-manno-octulosonyl]-lipid IV(A) + CMP (R06285, EC 2.4.99.13). Catalysed by 3-deoxy-D-manno-octulosonic-acid transferase: kdtA.

This pathway is Lipopolysaccharide biosynthesis - Flavobacterium psychrophilum JIP02/86.
KEGG pathway fps00540
Class: Metabolism > Glycan biosynthesis and metabolism

Lipopolysaccharide (LPS) is the major component of the outer membrane of Gram-negative bacteria consisting of three domains: a hydrophobic anchor called lipid A, a non-repeating core oligosaccharide (OS) and a repetitive glycan polymer called O-antigen or O-polysaccharide (O-PS). The enzymes for the biosynthesis of lipid A are well conserved among Gram-negative bacterial species. The core OS connecting lipid A with O-antigen is divided into inner and outer parts. Five core types, K-12 and R1-R4, are identified in Escherichia coli, with the common inner part composed of Kdo (ketodeoxyoctulosonic acid) and Hep (heptose) residues and the outer part made of various sugar residues. O-antigen is the most variable part used for serotyping of pathogenic Escherichia coli, where about 170 types are known. All three domains are involved in toxicity, pathogenicity, antimicrobial resistance and other activities.
